Cardiolipin Biosynthesis CL(i-14:0/15:0/i-15:0/i-17:0) (PW234912)

Organism: Homo sapiens
Category: Metabolic

Description:
Cardiolipin (CL) is an important component of the inner mitochondrial membrane where it constitutes about 20% of the total lipid composition. It is essential for the optimal function of numerous enzymes that are involved in mitochondrial energy metabolism (Wikipedia). Cardiolipin biosynthesis occurs mainly in the mitochondria, but there also exists an alternative synthesis route for CDP-diacylglycerol that takes place in the endoplasmic reticulum. This second route may supplement this pathway. All membrane-localized enzymes are coloured dark green in the image. First, dihydroxyacetone phosphate (or glycerone phosphate) from glycolysis is used by the cytosolic enzyme glycerol-3-phosphate dehydrogenase [NAD(+)] to synthesize sn-glycerol 3-phosphate. Second, the mitochondrial outer membrane enzyme glycerol-3-phosphate acyltransferase esterifies an acyl-group to the sn-1 position of sn-glycerol 3-phosphate to form 1-acyl-sn-glycerol 3-phosphate (lysophosphatidic acid or LPA). Third, the enzyme 1-acyl-sn-glycerol-3-phosphate acyltransferase converts LPA into phosphatidic acid (PA or 1,2-diacyl-sn-glycerol 3-phosphate) by esterifying an acyl-group to the sn-2 position of the glycerol backbone. PA is then transferred to the inner mitochondrial membrane to continue cardiolipin synthesis. Fourth, magnesium-dependent phosphatidate cytidylyltransferase catalyzes the conversion of PA into CDP-diacylglycerol. Fifth, CDP-diacylglycerol--glycerol-3-phosphate 3-phosphatidyltransferase synthesizes phosphatidylglycerophosphate (PGP). Sixth, phosphatidylglycerophosphatase and protein-tyrosine phosphatase dephosphorylates PGP to form phosphatidylglycerol (PG). Last, cardiolipin synthase catalyzes the synthesis of cardiolipin by transferring a phosphatidyl group from a second CDP-diacylglycerol to PG. It requires a divalent metal cation cofactor.

Reactions among these elements:
1. Dihydroxyacetone phosphate + NADH => Glycerol 3-phosphate + NAD; catalyst: Glycerol-3-phosphate dehydrogenase [NAD(+)], cytoplasmic (GPD1)
2. Isotetradecanoyl-CoA + Glycerol 3-phosphate => Coenzyme A + LysoPA(i-14:0/0:0); catalyst: Glycerol-3-phosphate acyltransferase (GPAM)

Proteins:
Glycerol-3-phosphate dehydrogenase [NAD(+)], cytoplasmic (GPD1, P21695); 1-Acyl-sn-glycerol-3-phosphate acyltransferase epsilon (AGPAT5, Q9NUQ2); Phosphatidate cytidylyltransferase 2 (CDS2, O95674); CDP-diacylglycerol--glycerol-3-phosphate 3-phosphatidyltransferase, mitochondrial (PGS1, Q32NB8); Phosphatidylglycerophosphatase and protein-tyrosine phosphatase 1 (PTPMT1, Q8WUK0); Cardiolipin synthase (CRLS1, Q9UJA2); Glycerol-3-phosphate acyltransferase

Genes in the diagram:
GPAM

Metabolites:
CDP-DG(i-15:0/i-17:0); Coenzyme A; Cytidine monophosphate; Cytidine triphosphate; Dihydroxyacetone phosphate; Glycerol 3-phosphate; Hydrogen Ion; Isotetradecanoyl-CoA; LysoPA(i-14:0/0:0); NAD; NADH; Pentadecanoyl-CoA; PG(16:0/16:0); Phosphate; Pyrophosphate; Water

References:
PMID 16678169, PMID 21173190, PMID 22409430, PMID 18238778, PMID 16460752